Fructose and mannose metabolism - Yersinia pseudotuberculosis PA3606
KEGG pathway ypf00051
Organism: Yersinia pseudotuberculosis PA3606 (Prokaryotes > Bacteria > Enterobacteria > Yersinia)
Derived from the reference map by orthology, which does not show that the pathway is active here.
Class: Metabolism > Carbohydrate metabolism

## GDP-Man biosynthesis, Fru-6P => GDP-Man (module M01000, complete in this genome)
Step 1: D-Fructose 6-phosphate <=> D-Mannose 6-phosphate. D-Mannose 6-phosphate <=> D-Fructose 6-phosphate (R00772, EC 5.3.1.8). Catalysed by mannose-6-phosphate isomerase: manA (BZ19_1542).
Step 2: D-Mannose 6-phosphate <=> D-Mannose 1-phosphate (R01818, EC 5.4.2.8). Catalysed by phosphomannomutase: BZ19_1882, BZ19_370.
Step 3: D-Mannose 1-phosphate => GDP-mannose. GTP + D-Mannose 1-phosphate <=> Diphosphate + GDP-mannose (R00885, EC 2.7.7.13). Catalysed by mannose-1-phosphate guanylyltransferase: BZ19_368.

## GDP-L-Fuc biosynthesis, GDP-Man => GDP-L-Fuc (module M01016, complete in this genome)
Step 1: GDP-mannose => GDP-4-dehydro-6-deoxy-D-mannose. GDP-mannose <=> GDP-4-dehydro-6-deoxy-D-mannose + H2O (R00888, EC 4.2.1.47). Catalysed by GDPmannose 4,6-dehydratase: gmd (BZ19_366).
Step 2: GDP-4-dehydro-6-deoxy-D-mannose => GDP-L-fucose. GDP-L-fucose + NADP+ <=> GDP-4-dehydro-6-deoxy-D-mannose + NADPH + H+ (R05692, EC 1.1.1.271). Catalysed by GDP-L-fucose synthase: fcl (BZ19_367).

## Further reactions
  D-Fructose => D-Fructose 6-phosphate. ATP + D-Fructose <=> ADP + D-Fructose 6-phosphate (R00760, EC 2.7.1.4). Catalysed by fructokinase: BZ19_271.
  D-Fructose 6-phosphate => D-Fructose 1,6-bisphosphate. ATP + D-Fructose 6-phosphate <=> ADP + D-Fructose 1,6-bisphosphate (R00756, EC 2.7.1.11). Catalysed by 6-phosphofructokinase 1: pfkA (BZ19_3535).
  D-Fructose 1,6-bisphosphate => D-Fructose 6-phosphate. D-Fructose 1,6-bisphosphate + H2O <=> D-Fructose 6-phosphate + Orthophosphate (R00762, EC 3.1.3.11). Catalysed by fructose-1,6-bisphosphatase II: glpX (BZ19_3547); fructose-1,6-bisphosphatase I: BZ19_3930.
  D-Fructose 1,6-bisphosphate <=> D-Glyceraldehyde 3-phosphate. D-Fructose 1,6-bisphosphate <=> Glycerone phosphate + D-Glyceraldehyde 3-phosphate (R01068, EC 4.1.2.13). Catalysed by fructose-bisphosphate aldolase, class II: BZ19_3291, fbaA (BZ19_2541).
  D-Glyceraldehyde 3-phosphate <=> Glycerone phosphate (R01015, EC 5.3.1.1). Catalysed by triosephosphate isomerase (TIM): tpiA (BZ19_3543).
  D-Fructose 1-phosphate <=> Glycerone phosphate + D-Glyceraldehyde (R02568, EC 4.1.2.13). Catalysed by fructose-bisphosphate aldolase, class II: BZ19_3291, fbaA.
  D-Fructose 1-phosphate => D-Fructose 1,6-bisphosphate. ATP + D-Fructose 1-phosphate <=> ADP + D-Fructose 1,6-bisphosphate (R13203, EC 2.7.1.56). Catalysed by 1-phosphofructokinase: pfkB (BZ19_737).
  D-Fructose => D-Fructose 1-phosphate. Protein N(pi)-phospho-L-histidine + D-Fructose <=> Protein histidine + D-Fructose 1-phosphate (R03232, EC 2.7.1.202). Catalysed by fructose PTS system EIIBC or EIIC component: BZ19_738.
  D-Mannose => D-Mannose 6-phosphate. Protein N(pi)-phospho-L-histidine + D-Mannose <=> Protein histidine + D-Mannose 6-phosphate (R02630, EC 2.7.1.191). Catalysed by mannose PTS system EIIAB component: manX (BZ19_1061); mannose PTS system EIIC component: BZ19_1060; mannose PTS system EIID component: BZ19_1059.
  L-Rhamnose <=> L-Rhamnulose (R02437, EC 5.3.1.14). Catalysed by L-rhamnose isomerase: rhaA (BZ19_3855).
  L-Rhamnulose => L-Rhamnulose 1-phosphate. ATP + L-Rhamnulose <=> ADP + L-Rhamnulose 1-phosphate (R03014, EC 2.7.1.5). Catalysed by rhamnulokinase: rhaB (BZ19_3856).
  L-Rhamnulose 1-phosphate => (S)-Lactaldehyde + Glycerone phosphate. L-Rhamnulose 1-phosphate <=> Glycerone phosphate + (S)-Lactaldehyde (R02263, EC 4.1.2.19). Catalysed by rhamnulose-1-phosphate aldolase: rhaD (BZ19_3854).
  2,4-Diketo-3-deoxy-L-fuconate => (S)-Lactate. 2,4-Diketo-3-deoxy-L-fuconate + H2O <=> (S)-Lactate + Pyruvate (R10691, EC 3.7.1.26). Catalysed by 2,4-didehydro-3-deoxy-L-rhamnonate hydrolase: BZ19_1015.
  alpha-D-Glucose <=> D-Fructose (R00878, EC 5.3.1.5). Catalysed by xylose isomerase: xylA (BZ19_3360).
  D-Allose 6-phosphate <=> D-Allulose 6-phosphate (R09030, EC 5.3.1.6). Catalysed by ribose 5-phosphate isomerase B: rpiB (BZ19_127).
  L-Fuconate => 2-Dehydro-3-deoxy-L-fuconate. L-Fuconate <=> 2-Dehydro-3-deoxy-L-fuconate + H2O (R03688, EC 4.2.1.68). Catalysed by L-fuconate dehydratase: BZ19_1016.
  2-Dehydro-3-deoxy-L-fuconate => 2,4-Diketo-3-deoxy-L-fuconate. 2-Dehydro-3-deoxy-L-fuconate + NAD+ <=> 2,4-Diketo-3-deoxy-L-fuconate + NADH + H+ (R10690, EC 1.1.1.434). Catalysed by 2-dehydro-3-deoxy-L-fuconate 4-dehydrogenase: BZ19_1014.
  D-Mannitol 1-phosphate <=> D-Fructose 6-phosphate. D-Mannitol 1-phosphate + NAD+ <=> D-Fructose 6-phosphate + NADH + H+ (R00758, EC 1.1.1.17). Catalysed by mannitol-1-phosphate 5-dehydrogenase: BZ19_3388.
  Mannitol <=> D-Fructose. Mannitol + NAD+ <=> D-Fructose + NADH + H+ (R00868, EC 1.1.1.11). Catalysed by D-arabinitol 4-dehydrogenase: BZ19_1601.
  D-Mannitol 1-phosphate <=> Mannitol. D-Mannitol 1-phosphate + H2O <=> Mannitol + Orthophosphate (R02167, EC 3.1.3.22). Catalysed by mannitol-1-/sugar-/sorbitol-6-phosphatase: BZ19_1954; mannitol-1-/sugar-/sorbitol-6-/2-deoxyglucose-6-phosphatase: yniC (BZ19_1717).
  Mannitol => D-Mannitol 1-phosphate. Protein N(pi)-phospho-L-histidine + Mannitol <=> Protein histidine + D-Mannitol 1-phosphate (R02704, EC 2.7.1.197). Catalysed by mannitol PTS system EIICBA or EIICB component: mtlA (BZ19_3389).

## Modules complete in this genome
  GDP-L-Fuc biosynthesis, GDP-Man => GDP-L-Fuc (M01016)
  GDP-Man biosynthesis, Fru-6P => GDP-Man (M01000)
